Purine synthesis in Bacteroides eggerthii 1_2_48FAA
Subsystem of AGORA 1.03 Bacteroides eggerthii 1_2_48FAA, a genome-scale metabolic model of Bacteroides eggerthii 1_2_48FAA. It holds 12 reactions and 12 genes.

reaction | equation | compartment | EC | gene rule | PMID
adenylsuccinate lyase | N6-(1,2-Dicarboxyethyl)-AMP <-> AMP + Fumarate | cytosol | 4.3.2.2 | 665953.3.peg.2063 | -
adenylosuccinate lyase | (S)-2-[5-Amino-1-(5-phospho-D-ribosyl)imidazole-4-carboxamido]succinate <-> 5-Amino-1-(5-Phospho-D-ribosyl)imidazole-4-carboxamide + Fumarate | cytosol | 4.3.2.2 | 665953.3.peg.2063 | -
Phosphoribosylaminoimidazolecarboxamide Formyltransferase | 10-Formyltetrahydrofolate + 5-Amino-1-(5-Phospho-D-ribosyl)imidazole-4-carboxamide <-> 5-Formamido-1-(5-phospho-D-ribosyl)imidazole-4-carboxamide + 5,6,7,8-Tetrahydrofolate | cytosol | 2.1.2.3 | 665953.3.peg.1200 or 665953.3.peg.1543 | -
IMP Cyclohydrolase | Water + IMP <-> 5-Formamido-1-(5-phospho-D-ribosyl)imidazole-4-carboxamide | cytosol | 2.1.2.3, 3.5.4.10 | 665953.3.peg.1200 or 665953.3.peg.1543 | -
Glutamine Phosphoribosyldiphosphate Amidotransferase | L-glutamine + Water + 5-Phospho-alpha-D-ribose 1-diphosphate -> L-glutamate(1-) + Diphosphate + 5-Phospho-beta-D-ribosylamine | cytosol | 2.4.2.14 | 665953.3.peg.3305 or 665953.3.peg.3696 | -
phosphoribosylglycinamide synthetase | ATP + Glycine + 5-Phospho-beta-D-ribosylamine -> ADP + N1-(5-Phospho-D-ribosyl)glycinamide + proton + hydrogenphosphate | cytosol | - | 665953.3.peg.1052 | -
phosphoribosylglycinamide formyltransferase, irreversible | 10-Formyltetrahydrofolate + N1-(5-Phospho-D-ribosyl)glycinamide -> N2-Formyl-N1-(5-phospho-D-ribosyl)glycinamide + proton + 5,6,7,8-Tetrahydrofolate | cytosol | - | 665953.3.peg.3732 or 665953.3.peg.900 | -
Phosphoribosylformylglycinamidine Synthase | ATP + N2-Formyl-N1-(5-phospho-D-ribosyl)glycinamide + L-glutamine + Water -> ADP + 2-(Formamido)-N1-(5-phospho-D-ribosyl)acetamidine + L-glutamate(1-) + proton + hydrogenphosphate | cytosol | 6.3.5.3 | 665953.3.peg.30 | -
phosphoribosylaminoimidazole synthase | ATP + 2-(Formamido)-N1-(5-phospho-D-ribosyl)acetamidine -> ADP + 5-amino-1-(5-phospho-D-ribosyl)imidazole + 2 proton + hydrogenphosphate | cytosol | 6.3.3.1 | 665953.3.peg.1638 | -
Phosphoribosylaminoimidazole carboxylase | 5-amino-1-(5-phospho-D-ribosyl)imidazole + ATP + Bicarbonate -> 5-amino-1-(5-phospho-D-ribosyl)imidazole-4-carboxylate + ADP + proton + hydrogenphosphate | cytosol | - | 665953.3.peg.2828 | -
phosphoribosylaminoimidazolesuccinocarboxamide synthase | 5-amino-1-(5-phospho-D-ribosyl)imidazole-4-carboxylate + L-aspartate(1-) + ATP -> (S)-2-[5-Amino-1-(5-phospho-D-ribosyl)imidazole-4-carboxamido]succinate + ADP + proton + hydrogenphosphate | cytosol | 6.3.2.6 | 665953.3.peg.1645 | -
GAR transformylase-T | ATP + Formate + N1-(5-Phospho-D-ribosyl)glycinamide -> ADP + N2-Formyl-N1-(5-phospho-D-ribosyl)glycinamide + proton + hydrogenphosphate | cytosol | 2.1.2, 2.1.2.- | 665953.3.peg.3732 | -